EMBL GEMs Atopobium parvulum DSM 20469: genome-scale metabolic model of Atopobium parvulum DSM 20469
Built automatically with CarveMe from the RefSeq genome (Machado et al. 2018, PMID 30192979).

The model has 918 reactions, 731 metabolites and 333 genes. Metabolites by compartment: cytosol 521, periplasm 106, extracellular space 104.
The model file names no subsystems; reactions are grouped by the subsystem or pathway that their identifiers have in BiGG, VMH, KEGG or MetaCyc, so a group may be only a fragment of its pathway.

Subsystems (reactions, genes):
- Exchange and demand reactions: 106, 0
- Glycerophospholipid metabolism: 103, 11
- Nucleotide Salvage Pathway: 81, 38
- Transport, Inner Membrane: 66, 16
- Cofactor and Prosthetic Group Biosynthesis: 64, 42
- Alternate Carbon Metabolism: 62, 44
- Cell Envelope Biosynthesis: 54, 26
- Transport: 45, 41
- Membrane Lipid Metabolism: 35, 2
- Transport, Outer Membrane Porin: 27, 0
- Transport, extracellular: 25, 5
- Inorganic Ion Transport and Metabolism: 24, 8
- Purine and Pyrimidine Biosynthesis: 22, 19
- Glycolysis / Gluconeogenesis: 19, 26
- Methionine Metabolism: 15, 7
- Threonine and Lysine Metabolism: 12, 10
- Tyrosine, Tryptophan, and Phenylalanine Metabolism: 12, 8
- Reactions with no subsystem: 10, 9
- Pyruvate metabolism: 9, 7
- Pentose phosphate pathway: 8, 13
- Alanine and Aspartate Metabolism: 6, 4
- Amino acids and related molecules: 5, 3
- Methylglyoxal Metabolism: 5, 4
- Oxidative Phosphorylation: 5, 3
- Folate Metabolism: 5, 4
- Tyrosine metabolism: 4, 1
- Anaplerotic Reactions: 4, 5
- 4 hydroxyphenylacetate catabolism: 3, 1
- Arginine and proline metabolism: 3, 3
- Nucleotide Metabolism: 3, 3
- Sulfur metabolism: 3, 0
- Fatty acid synthesis: 3, 0
- Glutamate metabolism: 3, 3
- ATP-driven transport: 3, 5
- Valine, leucine, and isoleucine metabolism: 3, 1
- Murein Biosynthesis: 3, 3
- NAD Metabolism: 3, 3
- Nucleotides: 2, 1
- Murein Recycling: 2, 0
- Aromatic Compound degradation: 2, 0
- Pyrimidine metabolism: 2, 2
- Polyprenyl Metabolism: 2, 1
- Carbohydrates and related molecules: 2, 1
- Glycine and Serine Metabolism: 2, 1
- Nitrite metabolism: 2, 2
- Vitamins and Cofactor Biosynthesis: 2, 2
- Biomass and maintenance functions: 2, 3
- Amino Acid Metabolism: 2, 0
- Energy Metabolism: 2, 3
- Thiamine metabolism: 1, 0
- IMP Biosynthesis: 1, 1
- Nitrogen metabolism: 1, 1
- Glycine, serine and threonine metabolism: 1, 0
- Secondary transporters: 1, 1
- Lysine biosynthesis: 1, 1
- Fatty Acid Metabolism: 1, 0
- Fructose and mannose metabolism: 1, 1
- Transport, Outer Membrane: 1, 0
- Galactose metabolism: 1, 1
- DGLU transport: 1, 0
- Glutathione metabolism: 1, 1
- Butanoate metabolism: 1, 0
- Glycine, serine, alanine, and threonine metabolism: 1, 1
- Starch and sucrose metabolism: 1, 1
- Citric Acid Cycle: 1, 1
- Wood Ljungadhl Pathway: 1, 0
- Nitrate Reduction Pathway: 1, 0
- TCA cycle: 1, 1
- Central Metabolism: 1, 1
- Nucleotides and nucleic acids: 1, 1
- Histidine metabolism: 1, 1
- Vitamin B6 metabolism: 1, 1
- Raffinose Metabolism: 1, 1
- Cysteine Metabolism: 1, 1
- Glycogen and sucrose metabolism: 1, 0
- Glyoxylate and dicarboxylate metabolism: 1, 0
- Oxidoreduction of electron transfer metabolites: 1, 0
- SUC transport: 1, 0
- Cofactor and Prosthetic Group Metabolism: 1, 1
- Tryptophan metabolism: 1, 1

Biomass reaction Biomass reaction: 0.000215957 10-Formyltetrahydrofolate + 0.497466 L-Alanine + 0.000215957 S-Adenosyl-L-methionine + 0.286451 L-Arginine + 0.233442 L-Asparagine + 0.233442 L-Aspartate + 52.4155 ATP + 0.00504062 Calcium + 0.00504062 Chloride + 0.000557809 Coenzyme A + 9.68419e-05 Co2+ + 0.129292 CTP + 0.000686609 Cu2+ + 0.0886878 L-Cysteine + 0.0253397 DATP + 0.0261638 DCTP + 0.0261638 DGTP + 0.0253397 DTTP + 0.000215957 Flavin adenine dinucleotide oxidized + 0.00650293 Fe2+ + 0.00756142 Fe3+ + 0.254849 L-Glutamine + 0.254849 L-Glutamate + 0.59329 Glycine + 0.208303 GTP + 47.0666 H2O + 0.0917461 L-Histidine + 0.281354 L-Isoleucine + 0.189029 Potassium + 0.436303 L-Leucine + 0.332324 L-Lysine + 0.148832 L-Methionine + 0.00840103 Magnesium + 0.000215957 5,10-Methylenetetrahydrofolate + 0.000669178 Mn2+ + 9.68419e-05 Menaquinol 8 + 0.00177318 Nicotinamide adenine dinucleotide + 0.000432883 Nicotinamide adenine dinucleotide phosphate + 0.179414 L-Phenylalanine + 0.214074 L-Proline + 0.000215957 Pyridoxal 5'-phosphate + 0.000215957 Riboflavin + 0.208977 L-Serine + 0.004201 Sulfate + 0.000215957 5,6,7,8-Tetrahydrofolate + 0.000215957 Thiamine diphosphate + 0.245675 L-Threonine + 0.0550478 L-Tryptophan + 0.133541 L-Tyrosine + 0.0968419 Undecaprenyl-diphospho-N-acetylmuramoyl-(N-acetylglucosamine)-L-ala-D-glu-meso-2,6-diaminopimeloyl-D-ala-D-ala + 0.139553 UTP + 0.409798 L-Valine + 0.000330231 Zinc => 52.2462 ADP + 52.2462 H+ + 52.242 Phosphate + 0.749462 Diphosphate